Exchange and demand reactions in Escherichia coli
Subsystem of Escherichia coli str. K-12 substr. MG1655 (macsbio/efmviz), a genome-scale metabolic model of Escherichia coli. It holds 12 reactions.

Boundary reactions, extracellular space, leaves the system: Acetate; (enterobacterial common antigen)x4 core oligosaccharide lipid A; Ethanol; Iron (Fe3+); H2O; D-Lactate; Succinate; Tetradecenoate (n-C14:1).

Boundary reactions, extracellular space, enters the system: Fe2+; D-Glucose; Ammonium; O2.